One subsystem of AGORA2 Bacteroides caccae CL03T12C61, a genome-scale metabolic model of Bacteroides caccae CL03T12C61, version 2.01: 3 reactions and 8 genes.

1. 2-Dehydro-3-deoxy-L-arabinonate hydro-lyase, EC 4.2.1.43
   2-Dehydro-3-deoxy-L-pentonate -> 2,5-Dioxopentanoate + H2O  (cytosol)
   Genes: gmd or HMPREF1061_RS15280

2. galactarate dehydratase, EC 4.2.1.42
   D-Galactarate -> 5-Dehydro-4-deoxy-D-glucarate + H2O  (cytosol)
   Genes: HMPREF1061_RS13085 or HMPREF1061_RS02190 or HMPREF1061_RS01625 or rfbB or INE72_RS16590 or rfbB

3. L-Gulono-1,4-lactone lactonohydrolase
   L-gulono-1,4-lactone + H2O <-> L-gulonate + H+  (cytosol)
   Genes: pth

Genes: gmd, HMPREF1061_RS15280, HMPREF1061_RS13085, HMPREF1061_RS02190, HMPREF1061_RS01625, rfbB, INE72_RS16590, pth

Subsystem: Ascorbate and aldarate metabolism